formaldehyde oxidation VII (THF pathway) in Phytophthora infestans
Subsystem of phaeogem Phytophthora infestans, a genome-scale metabolic model of Phytophthora infestans. It holds 3 reactions and 10 genes.

- formaldehyde + a tetrahydrofolate -> a 5,10-methylenetetrahydrofolate + H2O in the cytosol. formaldehyde thf binding, no gene assigned.
- a 5,10-methylenetetrahydrofolate + NADP+ <-> a 5,10-methenyltetrahydrofolate + NADPH in the cytosol. 5,10-methylenetetrahydrofolate:NADP+ oxidoreductase, encoded by (PITG_22572T0) or (PITG_12873T0) or (PITG_03681T0) or (PITG_21979T0) or (PITG_04708T0 and PITG_04683T0) or (PITG_00543T0).
- a 5,10-methenyltetrahydrofolate + H2O <-> an N10-formyltetrahydrofolate + H+ in the cytosol. 5,10-Methenyltetrahydrofolate 5-hydrolase(decyclizing), encoded by (PITG_03681T0) or (PITG_22572T0) or (PITG_12873T0) or (PITG_00543T0) or (PITG_04708T0 and PITG_04683T0) or (PITG_04031T0) or (PITG_04032T0) or (PITG_21053T0).

Genes: PITG_03681T0, PITG_22572T0, PITG_12873T0, PITG_00543T0, PITG_04708T0, PITG_04683T0, PITG_04031T0, PITG_04032T0, PITG_21053T0, PITG_21979T0